# Purine metabolism - Anabaena sp. 90
KEGG pathway anb00230
Organism: Anabaena sp. 90 (Prokaryotes > Bacteria > Cyanobacteriota > Anabaena)
The steps and any description are KEGG's general ones. This genome's genes are matched to them by orthology.
Only part of this genome's gene assignments is listed here.
Class: Metabolism > Nucleotide metabolism

De novo purine biosynthesis, PRPP + glutamine => IMP (module M00048, complete in this genome):
1. 5-Phospho-alpha-D-ribose 1-diphosphate + L-Glutamine => 5-Phosphoribosylamine. 5-Phosphoribosylamine + Diphosphate + L-Glutamate <=> L-Glutamine + 5-Phospho-alpha-D-ribose 1-diphosphate + H2O (R01072, EC 2.4.2.14). Catalysed by amidophosphoribosyltransferase: purF (ANA_C20050).
2. 5-Phosphoribosylamine => 5'-Phosphoribosylglycinamide. ATP + 5-Phosphoribosylamine + Glycine <=> ADP + Orthophosphate + 5'-Phosphoribosylglycinamide (R04144, EC 6.3.4.13). Catalysed by phosphoribosylamine---glycine ligase: ANA_C11647.
3. 5'-Phosphoribosylglycinamide => 5'-Phosphoribosyl-N-formylglycinamide. 10-Formyltetrahydrofolate + 5'-Phosphoribosylglycinamide <=> Tetrahydrofolate + 5'-Phosphoribosyl-N-formylglycinamide (R04325, EC 2.1.2.2). Catalysed by phosphoribosylglycinamide formyltransferase 1: purN (ANA_C10410). Alternatively: Formate + ATP + 5'-Phosphoribosylglycinamide <=> ADP + Orthophosphate + 5'-Phosphoribosyl-N-formylglycinamide (R06974, EC 6.3.1.21). Catalysed by phosphoribosylglycinamide formyltransferase 2: purT (ANA_C20640).
4. 5'-Phosphoribosyl-N-formylglycinamide => 2-(Formamido)-N1-(5'-phosphoribosyl)acetamidine. ATP + 5'-Phosphoribosyl-N-formylglycinamide + L-Glutamine + H2O <=> ADP + Orthophosphate + 2-(Formamido)-N1-(5'-phosphoribosyl)acetamidine + L-Glutamate (R04463, EC 6.3.5.3). Catalysed by phosphoribosylformylglycinamidine synthase subunit PurS: purS (ANA_C10427); phosphoribosylformylglycinamidine synthase subunit PurQ / glutaminase: purQ (ANA_C10428); phosphoribosylformylglycinamidine synthase subunit PurL: purL (ANA_C20051).
5. 2-(Formamido)-N1-(5'-phosphoribosyl)acetamidine => Aminoimidazole ribotide. ATP + 2-(Formamido)-N1-(5'-phosphoribosyl)acetamidine <=> ADP + Orthophosphate + Aminoimidazole ribotide (R04208, EC 6.3.3.1). Catalysed by phosphoribosylformylglycinamidine cyclo-ligase: purM (ANA_C20601).
6. Aminoimidazole ribotide => 5-Carboxyamino-1-(5-phospho-D-ribosyl)imidazole. ATP + Aminoimidazole ribotide + HCO3- <=> ADP + Orthophosphate + 5-Carboxyamino-1-(5-phospho-D-ribosyl)imidazole (R07404, EC 6.3.4.18). Catalysed by 5-(carboxyamino)imidazole ribonucleotide synthase: purK (ANA_C20451).
7. 5-Carboxyamino-1-(5-phospho-D-ribosyl)imidazole <=> 1-(5-Phospho-D-ribosyl)-5-amino-4-imidazolecarboxylate (R07405, EC 5.4.99.18). Catalysed by 5-(carboxyamino)imidazole ribonucleotide mutase: purE (ANA_C20595).
8. 1-(5-Phospho-D-ribosyl)-5-amino-4-imidazolecarboxylate <=> 1-(5'-Phosphoribosyl)-5-amino-4-(N-succinocarboxamide)-imidazole. ATP + 1-(5-Phospho-D-ribosyl)-5-amino-4-imidazolecarboxylate + L-Aspartate <=> ADP + Orthophosphate + 1-(5'-Phosphoribosyl)-5-amino-4-(N-succinocarboxamide)-imidazole (R04591, EC 6.3.2.6). Catalysed by phosphoribosylaminoimidazole-succinocarboxamide synthase: purC (ANA_C20392).
9. 1-(5'-Phosphoribosyl)-5-amino-4-(N-succinocarboxamide)-imidazole <=> 1-(5'-Phosphoribosyl)-5-amino-4-imidazolecarboxamide. 1-(5'-Phosphoribosyl)-5-amino-4-(N-succinocarboxamide)-imidazole <=> Fumarate + 1-(5'-Phosphoribosyl)-5-amino-4-imidazolecarboxamide (R04559, EC 4.3.2.2). Catalysed by adenylosuccinate lyase: purB (ANA_C13365).
10. 1-(5'-Phosphoribosyl)-5-amino-4-imidazolecarboxamide => 1-(5'-Phosphoribosyl)-5-formamido-4-imidazolecarboxamide. 10-Formyltetrahydrofolate + 1-(5'-Phosphoribosyl)-5-amino-4-imidazolecarboxamide <=> Tetrahydrofolate + 1-(5'-Phosphoribosyl)-5-formamido-4-imidazolecarboxamide (R04560, EC 2.1.2.3). Catalysed by phosphoribosylaminoimidazolecarboxamide formyltransferase / IMP cyclohydrolase: purH (ANA_C10591).
11. 1-(5'-Phosphoribosyl)-5-formamido-4-imidazolecarboxamide <=> IMP. IMP + H2O <=> 1-(5'-Phosphoribosyl)-5-formamido-4-imidazolecarboxamide (R01127, EC 3.5.4.10). Catalysed by phosphoribosylaminoimidazolecarboxamide formyltransferase / IMP cyclohydrolase: purH.

Guanine ribonucleotide biosynthesis, IMP => GDP,GTP (module M00050, complete in this genome):
1. IMP => Xanthosine 5'-phosphate. IMP + NAD+ + H2O <=> Xanthosine 5'-phosphate + NADH + H+ (R01130, EC 1.1.1.205). Catalysed by IMP dehydrogenase: ANA_C11124.
2. Xanthosine 5'-phosphate => GMP. ATP + Xanthosine 5'-phosphate + Ammonia <=> AMP + Diphosphate + GMP (R01230, EC 6.3.5.2). Catalysed by GMP synthase (glutamine-hydrolysing): guaA (ANA_C13684). Alternatively: ATP + Xanthosine 5'-phosphate + L-Glutamine + H2O <=> AMP + Diphosphate + GMP + L-Glutamate (R01231, EC 6.3.5.2). Catalysed by GMP synthase (glutamine-hydrolysing): guaA.
3. GMP <=> GDP. ATP + GMP <=> ADP + GDP (R00332, EC 2.7.4.8). Catalysed by guanylate kinase: gmk (ANA_C12801).
4. GDP <=> GTP. ATP + GDP <=> ADP + GTP (R00330, EC 2.7.4.6). Catalysed by nucleoside-diphosphate kinase: ANA_C12230.

Adenine ribonucleotide biosynthesis, IMP => ADP,ATP (module M00049, complete in this genome):
1. IMP => N6-(1,2-Dicarboxyethyl)-AMP. GTP + IMP + L-Aspartate <=> GDP + Orthophosphate + N6-(1,2-Dicarboxyethyl)-AMP (R01135, EC 6.3.4.4). Catalysed by adenylosuccinate synthase: purA (ANA_C20403).
2. N6-(1,2-Dicarboxyethyl)-AMP => AMP. N6-(1,2-Dicarboxyethyl)-AMP <=> Fumarate + AMP (R01083, EC 4.3.2.2). Catalysed by adenylosuccinate lyase: purB.
3. AMP <=> ADP. ATP + AMP <=> 2 ADP (R00127, EC 2.7.4.3). Catalysed by adenylate kinase: ANA_C11251, ANA_C11485.
4. ADP <=> ATP. ATP + NDP <=> ADP + Nucleoside triphosphate (R00331, EC 2.7.4.6). Catalysed by nucleoside-diphosphate kinase: ANA_C12230.

Adenine ribonucleotide degradation, AMP => Urate (module M00958, partly present):
1. AMP => IMP. Reaction R00181.
2. IMP => Inosine. IMP + H2O <=> Inosine + Orthophosphate (R01126, EC 3.1.3.5). Catalysed by 5'/3'-nucleotidase: surE (ANA_C10053), surE (ANA_C20435).
3. From the substrate of step 1: AMP => Adenosine. AMP + H2O <=> Adenosine + Orthophosphate (R00183, EC 3.1.3.5). Catalysed by 5'/3'-nucleotidase: surE.
4. Adenosine => Inosine. Adenosine + H2O <=> Inosine + Ammonia (R01560, EC 3.5.4.4). Catalysed by adenosine deaminase: ANA_C12296; purine-nucleoside/S-methyl-5'-thioadenosine phosphorylase / adenosine deaminase: ANA_C13677.
5. Inosine <=> Hypoxanthine. Inosine + Orthophosphate <=> Hypoxanthine + alpha-D-Ribose 1-phosphate (R01863, EC 2.4.2.1). Catalysed by purine-nucleoside/S-methyl-5'-thioadenosine phosphorylase / adenosine deaminase: ANA_C13677.
6. Hypoxanthine => Xanthine. Reaction R01768 or R01769.
7. Xanthine => Urate. Reaction R02103 or R02107.

Guanine ribonucleotide degradation, GMP => Urate (module M00959, partly present):
1. GMP => Guanosine. GMP + H2O <=> Guanosine + Orthophosphate (R01227, EC 3.1.3.5). Catalysed by 5'/3'-nucleotidase: surE.
2. Guanosine <=> Guanine. Guanosine + Orthophosphate <=> Guanine + alpha-D-Ribose 1-phosphate (R02147, EC 2.4.2.1). Catalysed by purine-nucleoside/S-methyl-5'-thioadenosine phosphorylase / adenosine deaminase: ANA_C13677.
3. Guanine => Xanthine. Reaction R01676.
4. Xanthine => Urate. Reaction R02103 or R02107.

Further reactions:
- D-Ribose 5-phosphate => 5-Phospho-alpha-D-ribose 1-diphosphate. ATP + D-Ribose 5-phosphate <=> AMP + 5-Phospho-alpha-D-ribose 1-diphosphate (R01049, EC 2.7.6.1). Catalysed by ribose-phosphate pyrophosphokinase: ribP (ANA_C12600).
- 1-(5'-Phosphoribosyl)-5-amino-4-imidazolecarboxamide <=> 5-Amino-4-imidazolecarboxyamide. 1-(5'-Phosphoribosyl)-5-amino-4-imidazolecarboxamide + Diphosphate <=> 5-Amino-4-imidazolecarboxyamide + 5-Phospho-alpha-D-ribose 1-diphosphate (R04378, EC 2.4.2.7). Catalysed by adenine phosphoribosyltransferase: apt (ANA_C10175).
- Adenine => Hypoxanthine. Adenine + H2O <=> Hypoxanthine + Ammonia (R01244, EC 3.5.4.2). Catalysed by adenine deaminase: ANA_P10021.
- dAMP <=> dADP. ATP + dAMP <=> ADP + dADP (R01547, EC 2.7.4.3). Catalysed by adenylate kinase: ANA_C11251, ANA_C11485.
- dADP <=> dATP. ATP + dADP <=> ADP + dATP (R01137, EC 2.7.4.6). Catalysed by nucleoside-diphosphate kinase: ANA_C12230.
- dAMP <=> Deoxyadenosine. dAMP + H2O <=> Deoxyadenosine + Orthophosphate (R02088, EC 3.1.3.5). Catalysed by 5'/3'-nucleotidase: surE.
- Deoxyadenosine => Deoxyinosine. Deoxyadenosine + H2O <=> Deoxyinosine + Ammonia (R02556, EC 3.5.4.4). Catalysed by adenosine deaminase: ANA_C12296.
- AMP <=> Adenine. AMP + Diphosphate <=> Adenine + 5-Phospho-alpha-D-ribose 1-diphosphate (R00190, EC 2.4.2.7). Catalysed by adenine phosphoribosyltransferase: apt.
- Adenosine <=> Adenine. Adenosine + Orthophosphate <=> Adenine + alpha-D-Ribose 1-phosphate (R01561, EC 2.4.2.1). Catalysed by purine-nucleoside/S-methyl-5'-thioadenosine phosphorylase / adenosine deaminase: ANA_C13677.
- Xanthosine 5'-phosphate => Xanthosine. Xanthosine 5'-phosphate + H2O <=> Xanthosine + Orthophosphate (R02719, EC 3.1.3.5). Catalysed by 5'/3'-nucleotidase: surE.
- Urea => HCO3- + Ammonia. Urea + 2 H2O <=> HCO3- + 2 Ammonia (R13420, EC 3.5.1.5). Catalysed by urease subunit alpha: ANA_C20012; urease subunit beta: ANA_C20013; urease subunit gamma: ANA_C20014.
- ADP => P1,P4-Bis(5'-adenosyl)tetraphosphate. ADP + ATP <=> Orthophosphate + P1,P4-Bis(5'-adenosyl)tetraphosphate (R00126, EC 2.7.7.53). Catalysed by sulfate adenylyltransferase (ADP) / ATP adenylyltransferase: ANA_C20668.
- dGDP <=> dGTP. ATP + dGDP <=> ADP + dGTP (R01857, EC 2.7.4.6). Catalysed by nucleoside-diphosphate kinase: ANA_C12230.
- dGTP => dGMP. dGTP + H2O <=> dGMP + Diphosphate (R01855, EC 3.6.1.-). Catalysed by XTP/dITP diphosphohydrolase: ANA_C20495.
- dGMP <=> Deoxyguanosine. dGMP + H2O <=> Deoxyguanosine + Orthophosphate (R01968, EC 3.1.3.5). Catalysed by 5'/3'-nucleotidase: surE.
- dGMP <=> dGDP. ATP + dGMP <=> ADP + dGDP (R02090, EC 2.7.4.8). Catalysed by guanylate kinase: gmk.
- N6-Succino-2-amino-2'-deoxyadenylate => dZMP. N6-Succino-2-amino-2'-deoxyadenylate <=> dZMP + Fumarate (R12851, EC 4.3.2.2). Catalysed by adenylosuccinate lyase: purB.
- dZMP => dZDP. dZMP + ATP <=> dZDP + ADP (R12852, EC 2.7.4.8). Catalysed by guanylate kinase: gmk.
- dZDP => dZTP. dZDP + ATP <=> dZTP + ADP (R12853, EC 2.7.4.6). Catalysed by nucleoside-diphosphate kinase: ANA_C12230.
- GTP => Guanosine 3'-diphosphate 5'-triphosphate. ATP + GTP <=> AMP + Guanosine 3'-diphosphate 5'-triphosphate (R00429, EC 2.7.6.5). Catalysed by GTP diphosphokinase / guanosine-3',5'-bis(diphosphate) 3'-diphosphatase: spoT (ANA_C20666).
- Guanosine 3'-diphosphate 5'-triphosphate <=> Guanosine 3',5'-bis(diphosphate). Guanosine 3'-diphosphate 5'-triphosphate + H2O <=> Guanosine 3',5'-bis(diphosphate) + Orthophosphate (R03409, EC 3.6.1.11, 3.6.1.40). Catalysed by exopolyphosphatase / guanosine-5'-triphosphate,3'-diphosphate pyrophosphatase: ANA_C12836.
- Guanosine 3',5'-bis(diphosphate) <=> GDP. Guanosine 3',5'-bis(diphosphate) + H2O <=> GDP + Diphosphate (R00336, EC 3.1.7.2). Catalysed by GTP diphosphokinase / guanosine-3',5'-bis(diphosphate) 3'-diphosphatase: spoT.
- IDP <=> ITP. ATP + IDP <=> ADP + ITP (R00722, EC 2.7.4.6). Catalysed by nucleoside-diphosphate kinase: ANA_C12230.
- ITP => IMP. ITP + H2O <=> IMP + Diphosphate (R00720, EC 3.6.1.66). Catalysed by XTP/dITP diphosphohydrolase: ANA_C20495.
- ADP-ribose => D-Ribose 5-phosphate. ADP-ribose + H2O <=> AMP + D-Ribose 5-phosphate (R01054, EC 3.6.1.13, 3.6.1.-). Catalysed by ADP-ribose diphosphatase: ANA_C11089.
- XTP => Xanthosine 5'-phosphate. XTP + H2O <=> Xanthosine 5'-phosphate + Diphosphate (R02720, EC 3.6.1.66). Catalysed by XTP/dITP diphosphohydrolase: ANA_C20495.
- dIDP <=> dITP. ATP + dIDP <=> ADP + dITP (R03530, EC 2.7.4.6). Catalysed by nucleoside-diphosphate kinase: ANA_C12230.
- dITP => 2'-Deoxyinosine 5'-phosphate. dITP + H2O <=> 2'-Deoxyinosine 5'-phosphate + Diphosphate (R03531, EC 3.6.1.66). Catalysed by XTP/dITP diphosphohydrolase: ANA_C20495.
- 3'-AMP => Adenosine. 3'-AMP + H2O <=> Adenosine + Orthophosphate (R01562, EC 3.1.3.6). Catalysed by 5'/3'-nucleotidase: surE.
- Guanosine 3'-phosphate => Guanosine. Guanosine 3'-phosphate + H2O <=> Guanosine + Orthophosphate (R02148, EC 3.1.3.6). Catalysed by 5'/3'-nucleotidase: surE.
- Sulfate => Adenylyl sulfate. ATP + Sulfate <=> Diphosphate + Adenylyl sulfate (R00529, EC 2.7.7.4). Catalysed by sulfate adenylyltransferase: ANA_C11831.
- Adenylyl sulfate => P1,P4-Bis(5'-adenosyl)tetraphosphate. Adenylyl sulfate + ATP <=> Sulfate + P1,P4-Bis(5'-adenosyl)tetraphosphate (R01618, EC 2.7.7.53). Catalysed by sulfate adenylyltransferase (ADP) / ATP adenylyltransferase: ANA_C20668.

Modules complete in this genome:
- De novo purine biosynthesis, PRPP + glutamine => IMP (M00048)
- Adenine ribonucleotide biosynthesis, IMP => ADP,ATP (M00049)
- Guanine ribonucleotide biosynthesis, IMP => GDP,GTP (M00050)
- PRPP biosynthesis, ribose-5P => PRPP (M00005)
